One subsystem of blankName (saracardoso/Metabolic_Models), a genome-scale metabolic model of Homo sapiens: 30 reactions and 6 genes.

reaction | equation | compartment | EC | gene rule | PMID
MAR02152 | acetyl-[ACP] + H+ + malonyl-[ACP] -> [ACP] + acetoacetyl-[ACP] + CO2 | cytosol | 2.3.1.85, 2.3.1.179 | OXSM or FASN | 11750882, 4452359, 6137188, 7567999, 7834997, 8962082
MAR02153 | acetoacetyl-[ACP] + H+ + NADPH -> (R)-3-hydroxybutanoyl-[ACP] + NADP+ | cytosol | 2.3.1.85, 2.3.1.86, 1.1.1.100 | FASN | 11750882, 4452359, 6137188, 7567999, 7834997, 8962082
MAR02154 | (R)-3-hydroxybutanoyl-[ACP] -> but-2-enoyl-[ACP] + H2O | cytosol | 2.3.1.85, 4.2.1.59 | FASN | 6137188, 8962082
MAR02155 | but-2-enoyl-[ACP] + H+ + NADPH -> butyryl-[ACP] + NADP+ | cytosol | 2.1.3.85, 1.3.1.39 | PECR or MECR or FASN | -
MAR02156 | butyryl-[ACP] + H+ + malonyl-[ACP] -> [ACP] + 3-oxohexanoyl-[ACP] + CO2 | cytosol | 2.3.1.85, 2.3.1.41, 2.3.1.179 | OXSM or FASN | 11750882, 4452359, 6137188, 7567999, 7834997, 8962082
MAR02157 | 3-oxohexanoyl-[ACP] + H+ + NADPH -> D-3-hydroxyhexanoyl-[ACP] + NADP+ | cytosol | 2.3.1.85, 2.3.1.86, 1.1.1.100 | FASN | 11750882, 4452359, 6137188, 7567999, 7834997, 8962082
MAR02158 | D-3-hydroxyhexanoyl-[ACP] -> (2E)-hexenoyl-[ACP] + H2O | cytosol | 2.3.1.85, 4.2.1.59 | FASN | 7567999
MAR02159 | (2E)-hexenoyl-[ACP] + H+ + NADPH -> hexanoyl-[ACP] + NADP+ | cytosol | 2.3.1.85, 1.3.1.39 | FASN | 7567999
MAR02160 | H+ + hexanoyl-[ACP] + malonyl-[ACP] -> [ACP] + 3-oxooctanoyl-[ACP] + CO2 | cytosol | 2.3.1.85, 2.3.1.41, 2.3.1.179 | OXSM or FASN | 11750882, 4452359, 6137188, 7567999, 7834997, 8962082
MAR02161 | 3-oxooctanoyl-[ACP] + H+ + NADPH -> (R)-3-hydroxyoctanoyl-[ACP] + NADP+ | cytosol | 2.3.1.85, 2.3.1.86, 1.1.1.100 | FASN | 11750882, 4452359, 6137188, 7567999, 7834997, 8962082
MAR02162 | (R)-3-hydroxyoctanoyl-[ACP] -> (2E)-octenoyl-[ACP] + H2O | cytosol | 2.3.1.85, 4.2.1.59 | FASN | 7567999
MAR02163 | (2E)-octenoyl-[ACP] + H+ + NADPH -> NADP+ + octanoyl-[ACP] | cytosol | 2.3.1.85, 1.3.1.39 | FASN | 7567999
MAR02164 | H+ + malonyl-[ACP] + octanoyl-[ACP] -> [ACP] + 3-oxodecanoyl-[ACP] + CO2 | cytosol | 2.3.1.85, 2.3.1.41, 2.3.1.179 | OXSM or FASN | 11750882, 4452359, 6137188, 7567999, 7834997, 8962082
MAR02165 | 3-oxodecanoyl-[ACP] + H+ + NADPH -> (R)-3-hydroxydecanoyl-[ACP] + NADP+ | cytosol | 2.3.1.85, 2.3.1.86, 1.1.1.100 | FASN | 11750882, 4452359, 6137188, 7567999, 7834997, 8962082
MAR02166 | (R)-3-hydroxydecanoyl-[ACP] -> (2E)-decenoyl-[ACP] + H2O | cytosol | 2.3.1.85, 4.2.1.59 | FASN | 7567999
MAR02167 | (2E)-decenoyl-[ACP] + H+ + NADPH -> decanoyl-[ACP] + NADP+ | cytosol | 2.3.1.85, 1.3.1.39 | FASN | 7567999
MAR02168 | decanoyl-[ACP] + H+ + malonyl-[ACP] -> [ACP] + 3-oxododecanoyl-[ACP] + CO2 | cytosol | 2.3.1.85, 2.3.1.41, 2.3.1.179 | OXSM or FASN | 11750882, 4452359, 6137188, 7567999, 7834997, 8962082
MAR02169 | 3-oxododecanoyl-[ACP] + H+ + NADPH -> D-3-hydroxydodecanoyl-[ACP] + NADP+ | cytosol | 2.3.1.85, 2.3.1.86, 1.1.1.100 | FASN | 11750882, 4452359, 6137188, 7567999, 7834997, 8962082
MAR02170 | D-3-hydroxydodecanoyl-[ACP] -> (2E)-dodecenoyl-[ACP] + H2O | cytosol | 2.3.1.85, 4.2.1.59 | FASN | 7567999
MAR02171 | (2E)-dodecenoyl-[ACP] + H+ + NADPH -> dodecanoyl-[ACP] + NADP+ | cytosol | 2.3.1.85, 1.3.1.39 | FASN | 7567999
MAR02173 | dodecanoyl-[ACP] + H+ + malonyl-[ACP] -> [ACP] + 3-oxotetradecanoyl-[ACP] + CO2 | cytosol | 2.3.1.85, 2.3.1.41, 2.3.1.179 | OXSM or FASN | 11750882, 4452359, 6137188, 7567999, 7834997, 8962082
MAR02174 | 3-oxotetradecanoyl-[ACP] + H+ + NADPH -> HMA + NADP+ | cytosol | 2.3.1.85, 2.3.1.86, 1.1.1.100 | FASN | 11750882, 4452359, 6137188, 7567999, 7834997, 8962082
MAR02175 | HMA -> (2E)-tetradecenoyl-[ACP] + H2O | cytosol | 2.3.1.85, 4.2.1.59 | FASN | 7567999
MAR02176 | (2E)-tetradecenoyl-[ACP] + H+ + NADPH -> NADP+ + tetradecanoyl-[ACP] | cytosol | 2.3.1.85, 1.3.1.39 | FASN | 7567999
MAR02178 | H+ + malonyl-[ACP] + tetradecanoyl-[ACP] -> [ACP] + 3-oxohexadecanoyl-[ACP] + CO2 | cytosol | 2.3.1.85, 2.3.1.41, 2.3.1.179 | OXSM or FASN | 11750882, 4452359, 6137188, 7567999, 7834997, 8962082
MAR02179 | 3-oxohexadecanoyl-[ACP] + H+ + NADPH -> (R)-3-hydroxypalmitoyl-[ACP] + NADP+ | cytosol | 2.3.1.85, 2.3.1.86, 1.1.1.100 | FASN | 11750882, 4452359, 6137188, 7567999, 7834997, 8962082
MAR02180 | (R)-3-hydroxypalmitoyl-[ACP] -> (2E)-hexadecenoyl-[ACP] + H2O | cytosol | 2.3.1.85, 4.2.1.59 | FASN | 7567999
MAR02181 | (2E)-hexadecenoyl-[ACP] + H+ + NADPH -> hexadecanoyl-[ACP] + NADP+ | cytosol | 2.3.1.85, 1.3.1.39 | FASN | 7567999
MAR04156 | acetyl-CoA + ATP + HCO3- -> ADP + H+ + malonyl-CoA + Pi | cytosol | 6.4.1.2 | ACACB or ACACA | 7732023, 16854592, 18455495, 10677481, 16721829, 17126822, 235695, 24055, 6116153, 6116159, 6116163, 6138355, 7732023, 9099716
MAR04295 | acetyl-CoA + ATP + HCO3- -> ADP + H+ + malonyl-CoA + Pi | mitochondria | 6.4.1.2 | ACACB | 10677481, 16721829, 17126822, 235695, 24055, 6116153, 6116159, 6116163, 6138355, 7732023, 9099716

Subsystem: Fatty acid biosynthesis (even-chain)